One subsystem of GCA_002959915.1 (dienerlab/2026_strain_course), a genome-scale metabolic model of an organism or community that the file does not name: 5 reactions and 2 genes.

1. Uroporphyrinogen-III carboxy-lyase, EC 4.1.1.37
   4 H+ + UroporphyrinogenIII -> 4 CO2 + CoproporphyrinogenIII  (cytosol)
   Genes: PPDE01000003_1_55
   KEGG R03197; MetaNetX MNXR105140

2. Protoporphyrinogen-IX:oxygen oxidoreductase, EC 1.3.3.4
   3 O2 + 2 ProtoporphyrinogenIX -> 6 H2O + 2 Protoporphyrin  (cytosol)
   Genes: PPDE01000003_1_57

3. Uroporphyrinogen I carboxy-lyase, EC 4.1.1.37
   4 H+ + UroporphyrinogenI -> 4 CO2 + CoproporphyrinogenI  (cytosol)
   Genes: PPDE01000003_1_55
   KEGG R04972; MetaNetX MNXR105141

4. protoporphyrinogen oxidase (aerobic), EC 1.3.3.4
   1.5 O2 + ProtoporphyrinogenIX -> 3 H2O + Protoporphyrin  (cytosol)
   Genes: PPDE01000003_1_57

5. protoporphyrinogen oxidase (anaerobic), EC 1.3.3.4
   3 Fumarate + ProtoporphyrinogenIX -> 3 Succinate + Protoporphyrin  (cytosol)
   Genes: PPDE01000003_1_57

Genes: PPDE01000003_1_55, PPDE01000003_1_57

Subsystem: 3,8-divinyl-chlorophyllide a biosynthesis I (aerobic, light-dependent)